Pyrimidine metabolism in an organism or community that the file does not name
Subsystem of TBepi149 (celawson87/reverseEcology), a genome-scale metabolic model of an organism or community that the file does not name. It holds 20 reactions and 16 genes.
The model file names no subsystems; reactions are grouped by the subsystem or pathway that their identifiers have in BiGG, VMH, KEGG or MetaCyc, so a group may be only a fragment of its pathway.

- H+ + Orotidylic acid → CO2 + UMP in the cytosol. Orotidine-5'-phosphate carboxy-lyase (EC 4.1.1.23), encoded by TBepi149_CDS_1350.
- H2O + H+ + Cytosine → NH3 + Uracil in the cytosol. Cytosine aminohydrolase (EC 3.5.4.1), encoded by TBepi149_CDS_1477.
- Uracil + PRPP → PPi + UMP in the cytosol. UMP:pyrophosphate phosphoribosyltransferase (EC 2.4.2.9), encoded by TBepi149_CDS_1478 and unknown gene.
- Uracil + ribose-5-phosphate → H2O + Pseudouridine 5'-phosphate in the cytosol. Uracil hydro-lyase (adding D-ribose 5-phosphate) (EC 3.2.-.-, 4.2.1.70), encoded by TBepi149_CDS_1695 and (TBepi149_CDS_1178 or TBepi149_CDS_1354).
- Phosphate + H+ + Deoxyuridine ⇌ Uracil + deoxyribose-1-phosphate in the cytosol. deoxyuridine:orthophosphate 2-deoxy-D-ribosyltransferase (EC 2.4.2.1, 2.4.2.23, 2.4.2.3), encoded by TBepi149_CDS_1544.
- Phosphate + H+ + Thymidine ⇌ Thymine + deoxyribose-1-phosphate in the cytosol. Thymidine:orthophosphate deoxyribosyltransferase (EC 2.4.2.2, 2.4.2.4), encoded by TBepi149_CDS_1541.
- ATP + UDP ⇌ ADP + UTP in the cytosol. ATP:nucleoside-diphosphate phosphatransferase (EC 2.7.4.6), encoded by TBepi149_CDS_1078.
- ATP + CDP ⇌ ADP + CTP in the cytosol. ATP:nucleoside-diphosphate phosphatransferase (EC 2.7.4.6), encoded by TBepi149_CDS_1078.
- ATP + Thymidine ⇌ ADP + dTMP in the cytosol. ATP:thymidine 5'-phosphotransferase (EC 2.7.1.21), encoded by TBepi149_CDS_1215.
- H2O + H+ + Cytidine → NH3 + Uridine in the cytosol. Cytidine aminohydrolase (EC 3.5.4.5), encoded by TBepi149_CDS_1540.
- H2O + H+ + 5-Methylcytosine → NH3 + Thymine in the cytosol. 5-Methylcytosine aminohydrolase (EC 3.5.4.1), encoded by TBepi149_CDS_1477.
- H2O + H+ + Deoxycytidine → NH3 + Deoxyuridine in the cytosol. Deoxycytidine aminohydrolase (EC 3.5.4.14, 3.5.4.5), encoded by TBepi149_CDS_1540.
- ATP + Deoxyuridine ⇌ ADP + dUMP in the cytosol. ATP:deoxyuridine 5'-phosphotransferase (EC 2.7.1.21), encoded by TBepi149_CDS_1215.
- CDP + trdrd → H2O + dCDP + trdox in the cytosol. 2'-Deoxycytidine diphosphate:oxidized-thioredoxin 2'-oxidoreductase (EC 1.17.4.1), encoded by TBepi149_CDS_1202 or TBepi149_CDS_1201.
- ATP + dCDP ⇌ ADP + dCTP in the cytosol. ATP:nucleoside-diphosphate phosphatransferase (EC 2.7.4.6), encoded by TBepi149_CDS_1078.
- H2O + 2 ATP + L-Glutamine + H2CO3 → 2 ADP + Phosphate + L-Glutamate + H+ + Carbamoylphosphate in the cytosol. Carbon-dioxide:L-glutamine amido-ligase (ADP-forming, (EC 6.3.5.5), encoded by unknown gene and (TBepi149_CDS_1353 or TBepi149_CDS_1352).
- ATP + dTDP ⇌ ADP + TTP in the cytosol. ATP:nucleoside-diphosphate phosphatransferase (EC 2.7.4.6), encoded by TBepi149_CDS_1078.
- UDP + trdrd → H2O + dUDP + trdox in the cytosol. 2'-Deoxyuridine 5'-diphosphate:oxidized-thioredoxin (EC 1.17.4.1), encoded by TBepi149_CDS_1202 or TBepi149_CDS_1201.
- ATP + dUDP ⇌ ADP + dUTP in the cytosol. ATP:nucleoside-diphosphate phosphatransferase (EC 2.7.4.6), encoded by TBepi149_CDS_1078.
- H2O + dUTP → PPi + dUMP in the cytosol. dUTP nucleotidohydrolase (EC 3.6.1.19, 3.6.1.23), encoded by TBepi149_CDS_1441.